AGORA2 Prevotella denticola DSM20614: genome-scale metabolic model of Prevotella denticola DSM20614 (version 2.01)
AGORA2 reconstructs the metabolism of human-associated microbes: drafts from KBase/ModelSEED refined with the DEMETER pipeline (Heinken et al. 2023, PMID 36658342).

The model has 1034 reactions, 999 metabolites and 445 genes. Metabolites by compartment: cytoplasm 813, extracellular 93, periplasm 93.
Reactions are grouped by the subsystem they have in other AGORA2 strains.

Subsystems (reactions, genes):
- Transport, periplasmatic: 182, 0
- Fatty acid synthesis: 116, 12
- Exchange/demand reaction: 102, 105
- Glycerophospholipid metabolism: 94, 13
- Nucleotide interconversion: 54, 29
- Cell wall biosynthesis: 32, 16
- Lipopolysaccharide biosynthesis: 30, 9
- Glycolysis/gluconeogenesis: 25, 28
- Folate metabolism: 23, 16
- Peptide metabolism: 18, 4
- Starch and sucrose metabolism: 17, 10
- NAD metabolism: 17, 15
- Arginine and proline metabolism: 13, 12
- Aminosugar metabolism: 13, 15
- Glycine, serine, alanine, and threonine metabolism: 13, 16
- Pyrimidine synthesis: 13, 17
- Citric acid cycle: 13, 15
- Methionine and cysteine metabolism: 12, 10
- Vitamin B2 metabolism: 12, 11
- Purine synthesis: 11, 9
- Respiration: 11, 4
- Phenylalanine metabolism: 11, 10
- CoA synthesis: 10, 8
- Pyruvate metabolism: 10, 11
- Terpenoid backbone biosynthesis: 10, 9
- Pyrimidine catabolism: 10, 9
- Fructose and mannose metabolism: 10, 12
- Purine catabolism: 9, 9
- Ubiquinone and other terpenoid-quinone biosynthesis: 9, 7
- Pentose phosphate pathway: 9, 11
- Propanoate metabolism: 8, 10
- Vitamin B12 metabolism: 8, 2
- Vitamin B6 metabolism: 8, 6
- Valine, leucine, and isoleucine metabolism: 8, 2
- Pentose and glucuronate interconversions: 7, 9
- Alanine and aspartate metabolism: 7, 10
- Galactose metabolism: 6, 6
- Thiamine metabolism: 6, 6
- Lysine metabolism: 5, 4
- Histidine metabolism: 5, 6
- Glutamate metabolism: 5, 7
- Nucleotide salvage pathway: 4, 3
- Fatty acid oxidation: 3, 5
- Glutathione metabolism: 3, 5
- Tryptophan metabolism: 3, 2
- Biotin metabolism: 3, 2
- Urea cycle: 3, 2
- Glyoxylate and dicarboxylate metabolism: 3, 5
- Plant polysaccharide degradation: 3, 3
- Tyrosine metabolism: 3, 6
- Aminobenzoate degradation: 2, 2
- Beta-alanine metabolism: 2, 2
- Butanoate metabolism: 2, 2
- Cholesterol metabolism: 2, 2
- Nucleotide sugar metabolism: 2, 3
- Others: 2, 2
- Benzoate degradation: 1, 1
- Ascorbate and aldarate metabolism: 1, 2
- tRNA Charging: 1, 1
- Tetrahydrobiopterin metabolism: 1, 1
- Squalene and cholesterol synthesis: 1, 2
- Inositol phosphate metabolism: 1, 1
- Nitrogen metabolism: 1, 1
- O-glycan degradation: 1, 1
- ROS detoxification: 1, 2
- Sulfur metabolism: 1, 1
- Unassigned: 1, 2
- Reactions with no subsystem: 1, 0

Biomass reaction biomass349: 0.0030965 10-Formyltetrahydrofolate + 0.0030965 2-Demethylmenaquinone 8 + 0.0030965 5-Methyltetrahydrofolate + 0.0030965 acyl carrier protein + 0.025011 Peptidoglycan polymer (n subunits) + 0.0030965 Adenosylcobalamin + 0.42793 L-alanine + 0.0030965 S-Adenosyl-L-methionine + 0.2467 L-arginine + 0.20083 L-asparagine + 0.20083 L-aspartate + 40.1102 ATP + 0.0030965 calcium(2+) + 0.0030965 Chloride + 0.010648 cardiolipin (tetraoctadecanoyl, n-C18:0) + 0.010648 cardiolipin (14-methyl-hexadecanoyl, anteiso-C17) + 0.010648 cardiolipin (15-methyl-hexadecanoyl, iso-C17) + 0.0030965 Coenzyme A + 0.0030965 Co2+ + 0.025011 core oligosaccharide lipid A + 0.084104 CTP + 0.0030965 Cu2+ + 0.076146 L-cysteine + 0.015988 dATP + 0.016054 dCTP + 0.016054 dGTP + DNA replication + 0.02504 dTDP-L-rhamnose + 0.015988 dTTP + 0.0030965 Flavin adenine dinucleotide oxidized + 0.0030965 Fe2+ + 0.0030965 Fe3+ + 0.21909 L-glutamine + 0.21909 L-glutamate + 0.50987 Glycine + 0.0030965 Reduced glutathione + 0.13541 GTP + 35.5403 Water + 0.079264 L-histidine + 0.2418 L-isoleucine + 0.0030965 potassium + 0.02504 KDO(2)-lipid IV(A) with laurate + 0.37539 L-leucine + 0.28544 L-lysine + 0.1278 L-methionine + 0.0030965 magnesium + 0.0030965 Mn2+ + 0.0030965 Menaquinone 8 + 0.0030965 Nicotinamide adenine dinucleotide + 0.0030965 Nicotinamide adenine dinucleotide phosphate + 0.010648 phosphatidylethanolamine (dioctadecanoyl, n-C18:0) + 0.010648 Phosphatidylethanolamine (14-methyl-hexadecanoyl, anteiso-C17) + 0.010648 Phosphatidylethanolamine (15-methyl-hexadecanoyl, iso-C17) + 0.010648 Phosphatidylglycerol (dioctadecanoyl, n-C18:0) + 0.010648 Phosphatidylglycerol (14-methyl-hexadecanoyl, anteiso-C17) + 0.010648 Phosphatidylglycerol (15-methyl-hexadecanoyl, iso-C17) + 0.15452 L-phenylalanine + 0.0030965 Protoheme + 0.18435 L-proline + Protein biosynthesis + 0.0030965 Putrescine + 0.0030965 Pyridoxal 5-phosphate + 0.0030965 Ubiquinone-8 + 0.0030965 Riboflavin + RNA transcription + 0.17946 L-serine + 0.0030965 Siroheme + 0.0030965 sulfate + 0.0030965 Spermidine + 0.0030965 5,6,7,8-Tetrahydrofolate + 0.0030965 Thiamine diphosphate + 0.21107 L-threonine + 0.047202 L-tryptophan + 0.12068 L-tyrosine + 0.025011 Undecaprenyl diphosphate + 0.090832 UTP + 0.35223 L-valine + 0.0030965 Zinc => 0.025011 Peptidoglycan polymer (n-1 subunits) + 40 ADP + 0.0030965 apoprotein + Produced biomass + 0.0030965 Cobinamide + 0.0030965 5,6-Dimethylbenzimidazole + 40 proton + 39.9969 hydrogenphosphate + 0.4846 Diphosphate